2-Oxocarboxylic acid metabolism - Corynebacterium diphtheriae CDCE 8392
KEGG pathway cdd01210
Organism: Corynebacterium diphtheriae CDCE 8392 (Prokaryotes > Bacteria > Actinomycetota > Corynebacterium)
Derived from the reference map by orthology, which does not show that the pathway is active here.
Class: Pathway map

Valine/isoleucine biosynthesis, pyruvate => valine / 2-oxobutanoate => isoleucine (module M00019, complete in this genome)
1. Pyruvate => (S)-2-Acetolactate. (S)-2-Acetolactate + CO2 <=> 2 Pyruvate (R00226, EC 2.2.1.6). Catalysed by acetolactate synthase I/II/III large subunit: ilvB (CDCE8392_1004); acetolactate synthase I/III small subunit: ilvN (CDCE8392_1005).
2. (S)-2-Acetolactate <=> 3-Hydroxy-3-methyl-2-oxobutanoic acid (R05071, EC 1.1.1.86). Catalysed by ketol-acid reductoisomerase: ilvC (CDCE8392_1006).
3. 3-Hydroxy-3-methyl-2-oxobutanoic acid => (R)-2,3-Dihydroxy-3-methylbutanoate. (R)-2,3-Dihydroxy-3-methylbutanoate + NADP+ <=> 3-Hydroxy-3-methyl-2-oxobutanoic acid + NADPH + H+ (R04440, EC 1.1.1.86). Catalysed by ketol-acid reductoisomerase: ilvC.
  Alternative to steps 2-3: (S)-2-Acetolactate => (R)-2,3-Dihydroxy-3-methylbutanoate. (R)-2,3-Dihydroxy-3-methylbutanoate + NADP+ <=> (S)-2-Acetolactate + NADPH + H+ (R04439, EC 1.1.1.86). Catalysed by ketol-acid reductoisomerase: ilvC.
4. (R)-2,3-Dihydroxy-3-methylbutanoate => 3-Methyl-2-oxobutanoic acid. (R)-2,3-Dihydroxy-3-methylbutanoate <=> 3-Methyl-2-oxobutanoic acid + H2O (R04441, EC 4.2.1.9). Catalysed by dihydroxy-acid dehydratase: ilvD (CDCE8392_1002).
5. 3-Methyl-2-oxobutanoic acid <=> L-Valine. L-Valine + 2-Oxoglutarate <=> 3-Methyl-2-oxobutanoic acid + L-Glutamate (R01214, EC 2.6.1.42). Catalysed by branched-chain amino acid aminotransferase: ilvE (CDCE8392_1542).
6. New starting compound: 2-Oxobutanoate => (S)-2-Aceto-2-hydroxybutanoate. Pyruvate + 2-Oxobutanoate <=> (S)-2-Aceto-2-hydroxybutanoate + CO2 (R08648, EC 2.2.1.6). Catalysed by acetolactate synthase I/II/III large subunit: ilvB; acetolactate synthase I/III small subunit: ilvN.
7. (S)-2-Aceto-2-hydroxybutanoate <=> (R)-3-Hydroxy-3-methyl-2-oxopentanoate (R05069, EC 1.1.1.86). Catalysed by ketol-acid reductoisomerase: ilvC.
8. (R)-3-Hydroxy-3-methyl-2-oxopentanoate => (R)-2,3-Dihydroxy-3-methylpentanoate. (R)-2,3-Dihydroxy-3-methylpentanoate + NADP+ <=> (R)-3-Hydroxy-3-methyl-2-oxopentanoate + NADPH + H+ (R05068, EC 1.1.1.86). Catalysed by ketol-acid reductoisomerase: ilvC.
9. (R)-2,3-Dihydroxy-3-methylpentanoate => (S)-3-Methyl-2-oxopentanoic acid. (R)-2,3-Dihydroxy-3-methylpentanoate <=> (S)-3-Methyl-2-oxopentanoic acid + H2O (R05070, EC 4.2.1.9). Catalysed by dihydroxy-acid dehydratase: ilvD.
10. (S)-3-Methyl-2-oxopentanoic acid <=> L-Isoleucine. L-Isoleucine + 2-Oxoglutarate <=> (S)-3-Methyl-2-oxopentanoic acid + L-Glutamate (R02199, EC 2.6.1.42). Catalysed by branched-chain amino acid aminotransferase: ilvE.

Citrate cycle, first carbon oxidation, oxaloacetate => 2-oxoglutarate (module M00010, complete in this genome)
1. Oxaloacetate + Acetyl-CoA => Citrate. Citrate + CoA <=> Acetyl-CoA + H2O + Oxaloacetate (R00351, EC 2.3.3.1). Catalysed by citrate synthase: gltA (CDCE8392_0721).
2. Citrate => Isocitrate. Citrate <=> cis-Aconitate + H2O (R01325, EC 4.2.1.3). Catalysed by aconitate hydratase A / 2-methylisocitrate dehydratase: acn (CDCE8392_1187). Then: Isocitrate <=> cis-Aconitate + H2O (R01900, EC 4.2.1.3). Catalysed by aconitate hydratase A / 2-methylisocitrate dehydratase: acn. Alternatively: Citrate <=> Isocitrate (R01324, EC 4.2.1.3). Catalysed by aconitate hydratase A / 2-methylisocitrate dehydratase: acn.
3. Isocitrate => 2-Oxoglutarate. Isocitrate + NADP+ <=> Oxalosuccinate + NADPH + H+ (R01899, EC 1.1.1.42). Catalysed by isocitrate dehydrogenase: icd (CDCE8392_0579). Then: Oxalosuccinate <=> 2-Oxoglutarate + CO2 (R00268, EC 1.1.1.42). Catalysed by isocitrate dehydrogenase: icd. Alternatively: Isocitrate + NADP+ <=> 2-Oxoglutarate + CO2 + NADPH + H+ (R00267, EC 1.1.1.42). Catalysed by isocitrate dehydrogenase: icd.

Ornithine biosynthesis, glutamate => ornithine (module M00028, complete in this genome)
1. L-Glutamate => N-Acetyl-L-glutamate. Acetyl-CoA + L-Glutamate <=> CoA + N-Acetyl-L-glutamate (R00259, EC 2.3.1.1). Catalysed by glutamate N-acetyltransferase / amino-acid N-acetyltransferase: argJ (CDCE8392_1070); N-acetylglutamate synthase: CDCE8392_1920.
2. N-Acetyl-L-glutamate => N-Acetyl-L-glutamate 5-phosphate. ATP + N-Acetyl-L-glutamate <=> ADP + N-Acetyl-L-glutamate 5-phosphate (R02649, EC 2.7.2.8). Catalysed by acetylglutamate kinase: argB (CDCE8392_1071).
3. N-Acetyl-L-glutamate 5-phosphate => N-Acetyl-L-glutamate 5-semialdehyde. N-Acetyl-L-glutamate 5-semialdehyde + Orthophosphate + NADP+ <=> N-Acetyl-L-glutamate 5-phosphate + NADPH + H+ (R03443, EC 1.2.1.38). Catalysed by N-acetyl-gamma-glutamyl-phosphate reductase: argC (CDCE8392_1069).
4. N-Acetyl-L-glutamate 5-semialdehyde => N-Acetylornithine. N-Acetylornithine + 2-Oxoglutarate <=> N-Acetyl-L-glutamate 5-semialdehyde + L-Glutamate (R02283, EC 2.6.1.11). Catalysed by acetylornithine/N-succinyldiaminopimelate aminotransferase: argD (CDCE8392_1072).
5. N-Acetylornithine => L-Ornithine. N-Acetylornithine + L-Glutamate <=> L-Ornithine + N-Acetyl-L-glutamate (R02282, EC 2.3.1.35). Catalysed by glutamate N-acetyltransferase / amino-acid N-acetyltransferase: argJ.

Leucine biosynthesis, 2-oxoisovalerate => 2-oxoisocaproate (module M00432, complete in this genome)
1. 3-Methyl-2-oxobutanoic acid + Acetyl-CoA => alpha-Isopropylmalate. alpha-Isopropylmalate + CoA <=> Acetyl-CoA + 3-Methyl-2-oxobutanoic acid + H2O (R01213, EC 2.3.3.13). Catalysed by 2-isopropylmalate synthase: leuA (CDCE8392_0222).
2. alpha-Isopropylmalate => (2R,3S)-3-Isopropylmalate. alpha-Isopropylmalate <=> 2-Isopropylmaleate + H2O (R03968, EC 4.2.1.33). Catalysed by 3-isopropylmalate/(R)-2-methylmalate dehydratase large subunit: leuC (CDCE8392_1029); 3-isopropylmalate/(R)-2-methylmalate dehydratase small subunit: leuD (CDCE8392_1030). Then: (2R,3S)-3-Isopropylmalate <=> 2-Isopropylmaleate + H2O (R04001, EC 4.2.1.33). Catalysed by 3-isopropylmalate/(R)-2-methylmalate dehydratase large subunit: leuC; 3-isopropylmalate/(R)-2-methylmalate dehydratase small subunit: leuD.
3. (2R,3S)-3-Isopropylmalate => 4-Methyl-2-oxopentanoate. (2R,3S)-3-Isopropylmalate + NAD+ <=> (2S)-2-Isopropyl-3-oxosuccinate + NADH + H+ (R04426, EC 1.1.1.85). Catalysed by 3-isopropylmalate dehydrogenase: leuB (CDCE8392_1011). Then: 4-Methyl-2-oxopentanoate + CO2 <=> (2S)-2-Isopropyl-3-oxosuccinate (R01652). Non-enzymatic.

Isoleucine biosynthesis, pyruvate => 2-oxobutanoate (module M00535, partly present)
1. Pyruvate => (R)-2-Methylmalate. Reaction R07399. No gene is listed for this step.
2. (R)-2-Methylmalate => 2-Methylmaleate. (R)-2-Methylmalate <=> 2-Methylmaleate + H2O (R03896, EC 4.2.1.35). Catalysed by 3-isopropylmalate/(R)-2-methylmalate dehydratase large subunit: leuC; 3-isopropylmalate/(R)-2-methylmalate dehydratase small subunit: leuD.
3. 2-Methylmaleate => D-erythro-3-Methylmalate. 2-Methylmaleate + H2O <=> D-erythro-3-Methylmalate (R03898, EC 4.2.1.35). Catalysed by 3-isopropylmalate/(R)-2-methylmalate dehydratase large subunit: leuC; 3-isopropylmalate/(R)-2-methylmalate dehydratase small subunit: leuD.
4. D-erythro-3-Methylmalate => 2-Oxobutanoate. 2-Oxobutanoate + CO2 + NADH + H+ <=> D-erythro-3-Methylmalate + NAD+ (R00994, EC 1.1.1.85). Catalysed by 3-isopropylmalate dehydrogenase: leuB.

Further reactions
  L-Aspartate => 4-Phospho-L-aspartate. ATP + L-Aspartate <=> ADP + 4-Phospho-L-aspartate (R00480, EC 2.7.2.4). Catalysed by aspartate kinase: lysC (CDCE8392_0232).
  4-Phospho-L-aspartate => L-Aspartate 4-semialdehyde. L-Aspartate 4-semialdehyde + Orthophosphate + NADP+ <=> 4-Phospho-L-aspartate + NADPH + H+ (R02291, EC 1.2.1.11). Catalysed by aspartate-semialdehyde dehydrogenase: asd (CDCE8392_0233).
  2-Oxoglutarate <=> L-Glutamate. L-Alanine + 2-Oxoglutarate <=> Pyruvate + L-Glutamate (R00258, EC 2.6.1.2). Catalysed by alanine-synthesizing transaminase: alaT (CDCE8392_2045).
  2-Oxoglutarate => Succinyl-CoA. 2-Oxoglutarate + CoA + NAD+ <=> Succinyl-CoA + CO2 + NADH + H+ (R08549, EC 1.2.1.105). Catalysed by dihydrolipoyl dehydrogenase: lpd (CDCE8392_0318); multifunctional 2-oxoglutarate metabolism enzyme: sucA (CDCE8392_0907).
  2-Oxoadipate => Glutaryl-CoA. 2-Oxoadipate + CoA + NAD+ <=> Glutaryl-CoA + CO2 + NADH + H+ (R01933, EC 1.2.1.-). Catalysed by dihydrolipoyl dehydrogenase: lpd.
  Pyruvate => Acetyl-CoA. Pyruvate + CoA + NAD+ <=> Acetyl-CoA + CO2 + NADH + H+ (R00209, EC 1.2.1.104). Catalysed by pyruvate dehydrogenase E1 component: aceE (CDCE8392_1583); dihydrolipoyl dehydrogenase: lpd; pyruvate dehydrogenase E2 component (dihydrolipoyllysine-residue acetyltransferase): sucB (CDCE8392_1545).
  (S)-2-Acetolactate => (R)-Acetoin. (S)-2-Acetolactate <=> (R)-Acetoin + CO2 (R02948, EC 4.1.1.5). Catalysed by acetolactate decarboxylase: alsD (CDCE8392_0895).
  3-Methyl-2-oxobutanoic acid => 2-Methylpropanoyl-CoA. 3-Methyl-2-oxobutanoic acid + CoA + NAD+ <=> 2-Methylpropanoyl-CoA + CO2 + NADH + H+ (R01210, EC 1.2.1.25). Catalysed by dihydrolipoyl dehydrogenase: lpd.
  2-Oxobutanoate <=> (S)-2-Aminobutanoate. (S)-2-Aminobutanoate + 2-Oxoglutarate <=> 2-Oxobutanoate + L-Glutamate (R10991, EC 2.6.1.42). Catalysed by branched-chain amino acid aminotransferase: ilvE.
  (S)-3-Methyl-2-oxopentanoic acid => (S)-2-Methylbutanoyl-CoA. (S)-3-Methyl-2-oxopentanoic acid + CoA + NAD+ <=> (S)-2-Methylbutanoyl-CoA + CO2 + NADH + H+ (R03171, EC 1.2.1.25). Catalysed by dihydrolipoyl dehydrogenase: lpd.
  alpha-Isopropylmalate => (2R,3S)-3-Isopropylmalate. (2R,3S)-3-Isopropylmalate <=> alpha-Isopropylmalate (R10170, EC 4.2.1.33). Catalysed by 3-isopropylmalate/(R)-2-methylmalate dehydratase large subunit: leuC; 3-isopropylmalate/(R)-2-methylmalate dehydratase small subunit: leuD.
  (2R,3S)-3-Isopropylmalate => 4-Methyl-2-oxopentanoate. (2R,3S)-3-Isopropylmalate + NAD+ <=> 4-Methyl-2-oxopentanoate + CO2 + NADH + H+ (R10052, EC 1.1.1.85). Catalysed by 3-isopropylmalate dehydrogenase: leuB.
  4-Methyl-2-oxopentanoate <=> L-Leucine. L-Leucine + 2-Oxoglutarate <=> 4-Methyl-2-oxopentanoate + L-Glutamate (R01090, EC 2.6.1.42). Catalysed by branched-chain amino acid aminotransferase: ilvE.
  4-Methyl-2-oxopentanoate => 3-Methylbutanoyl-CoA. 4-Methyl-2-oxopentanoate + CoA + NAD+ <=> 3-Methylbutanoyl-CoA + CO2 + NADH + H+ (R01651, EC 1.2.1.25). Catalysed by dihydrolipoyl dehydrogenase: lpd.
  2-(2'-Methylthio)ethylmalic acid <=> 3-(2'-Methylthio)ethylmalic acid (R08620, EC 4.2.1.170). Catalysed by 3-isopropylmalate/(R)-2-methylmalate dehydratase large subunit: leuC.
  Links 2-Oxo-5-methylthiopentanoic acid and Homomethionine. 2-Oxo-5-methylthiopentanoic acid + L-Amino acid <=> Homomethionine + 2-Oxo acid (R08622, EC 2.6.1.-). Catalysed by branched-chain amino acid aminotransferase: ilvE.
  2-(3'-Methylthio)propylmalic acid <=> 3-(3'-Methylthio)propylmalic acid (R08624, EC 4.2.1.170). Catalysed by 3-isopropylmalate/(R)-2-methylmalate dehydratase large subunit: leuC.
  Links 2-Oxo-6-methylthiohexanoic acid and Dihomomethionine. 2-Oxo-6-methylthiohexanoic acid + L-Amino acid <=> Dihomomethionine + 2-Oxo acid (R08626, EC 2.6.1.-). Catalysed by branched-chain amino acid aminotransferase: ilvE.
  2-(4'-Methylthio)butylmalic acid <=> 3-(4'-Methylthio)butylmalic acid (R08628, EC 4.2.1.170). Catalysed by 3-isopropylmalate/(R)-2-methylmalate dehydratase large subunit: leuC.
  2-(5'-Methylthio)pentylmalic acid <=> 3-(5'-Methylthio)pentylmalic acid (R08634, EC 4.2.1.170). Catalysed by 3-isopropylmalate/(R)-2-methylmalate dehydratase large subunit: leuC.
  2-(6'-Methylthio)hexylmalic acid <=> 3-(6'-Methylthio)hexylmalic acid (R08641, EC 4.2.1.170). Catalysed by 3-isopropylmalate/(R)-2-methylmalate dehydratase large subunit: leuC.
  2-(7'-Methylthio)heptylmalic acid <=> 3-(7'-Methylthio)heptylmalic acid (R08645, EC 4.2.1.170). Catalysed by 3-isopropylmalate/(R)-2-methylmalate dehydratase large subunit: leuC.

Modules complete in this genome
  Valine/isoleucine biosynthesis, pyruvate => valine / 2-oxobutanoate => isoleucine (M00019)
  Ornithine biosynthesis, glutamate => ornithine (M00028)
  Citrate cycle, first carbon oxidation, oxaloacetate => 2-oxoglutarate (M00010)
  Citrate cycle, second carbon oxidation, 2-oxoglutarate => oxaloacetate (M00011)
  Leucine biosynthesis, 2-oxoisovalerate => 2-oxoisocaproate (M00432)
  Pyruvate oxidation, pyruvate => acetyl-CoA (M00307)
